# Pathogenic Escherichia coli infection - Yersinia pestis KIM10+ (biovar Mediaevalis)
KEGG pathway ypk05130
Organism: Yersinia pestis KIM10+ (biovar Mediaevalis) (Prokaryotes > Bacteria > Enterobacteria > Yersinia)
Genes are placed on KEGG's reference pathway by orthology. The organism may not use every step.
Class: Human Diseases > Infectious disease: bacterial

Genes
  gapA (y2165): glyceraldehyde-3-phosphate dehydrogenase [K00134; EC 1.2.1.12]
  y0518: putative type III secretion system component [K03221]
